Glutamicibacter_sp_S1_bc1_testmultiplegenomes (TheMEMOLab/SalmonMicrobialGenomeAtlas_SMGA): Glycerophospholipid metabolism
Organism: an organism or community that the file does not name
5 reactions and 8 genes.
The model file names no subsystems; reactions are grouped by the subsystem or pathway that their identifiers have in BiGG, VMH, KEGG or MetaCyc, so a group may be only a fragment of its pathway.

1. sn Glycero 3 phosphocholine glycerophosphohydrolase (R_rxn00758), EC 3.1.4.2, 3.1.4.46
   H2O + Sn-Glycero-3-phosphocholine -> H+ + Glycerol 3-phosphate + Choline  (cytosol)
   Genes: Glutamicibacter_sp._S1_bc1__testmultiplegenomes.RAST.CDS.2032 or Glutamicibacter_sp._S1_bc1__testmultiplegenomes.RAST.CDS.2156 or Glutamicibacter_sp._S1_bc1__testmultiplegenomes.RAST.CDS.2462 or Glutamicibacter_sp._S1_bc1__testmultiplegenomes.RAST.CDS.1663 or Glutamicibacter_sp._S1_bc1__testmultiplegenomes.RAST.CDS.2155

2. sn Glycerol 3 phosphate NAD plus 2 oxidoreductase (R_rxn00611), EC 1.1.1.8, 1.1.1.94
   NAD+ + Glycerol 3-phosphate <-> H+ + NADH + Dihydroxyacetone phosphate  (cytosol)
   Genes: Glutamicibacter_sp._S1_bc1__testmultiplegenomes.RAST.CDS.3564

3. sn Glycerol 3 phosphate NADP plus 2 oxidoreductase (R_rxn00612), EC 1.1.1.94
   NADP+ + Glycerol 3-phosphate <-> H+ + NADPH + Dihydroxyacetone phosphate  (cytosol)
   Genes: Glutamicibacter_sp._S1_bc1__testmultiplegenomes.RAST.CDS.3564

4. CTP sn glycerol 3 phosphate cytidylyltransferase (R_rxn00621), EC 2.7.7.39
   CTP + Glycerol 3-phosphate -> Diphosphate + CDPglycerol  (cytosol)
   Genes: Glutamicibacter_sp._S1_bc1__testmultiplegenomes.RAST.CDS.3582 or Glutamicibacter_sp._S1_bc1__testmultiplegenomes.RAST.CDS.3527

5. sn Glycero 3 phosphoethanolamine glycerophosphohydrolase (R_rxn01073), EC 3.1.4.2, 3.1.4.46
   H2O + Sn-Glycero-3-phosphoethanolamine -> H+ + Glycerol 3-phosphate + Ethanolamine  (cytosol)
   Genes: Glutamicibacter_sp._S1_bc1__testmultiplegenomes.RAST.CDS.2032 or Glutamicibacter_sp._S1_bc1__testmultiplegenomes.RAST.CDS.2156 or Glutamicibacter_sp._S1_bc1__testmultiplegenomes.RAST.CDS.2462 or Glutamicibacter_sp._S1_bc1__testmultiplegenomes.RAST.CDS.1663 or Glutamicibacter_sp._S1_bc1__testmultiplegenomes.RAST.CDS.2155

Genes: Glutamicibacter_sp._S1_bc1__testmultiplegenomes.RAST.CDS.3564, Glutamicibacter_sp._S1_bc1__testmultiplegenomes.RAST.CDS.3582, Glutamicibacter_sp._S1_bc1__testmultiplegenomes.RAST.CDS.3527, Glutamicibacter_sp._S1_bc1__testmultiplegenomes.RAST.CDS.2032, Glutamicibacter_sp._S1_bc1__testmultiplegenomes.RAST.CDS.2156, Glutamicibacter_sp._S1_bc1__testmultiplegenomes.RAST.CDS.2462, Glutamicibacter_sp._S1_bc1__testmultiplegenomes.RAST.CDS.1663, Glutamicibacter_sp._S1_bc1__testmultiplegenomes.RAST.CDS.2155